A KEGG organism pathway
Organism: Pseudoalteromonas translucida TAC125 (Prokaryotes > Bacteria > other Gammaproteobacteria > Pseudoalteromonas)
Projected from a reference pathway through KEGG orthologs, so not all of it need apply to this organism.

[Reaction sequence 1]
(1) beta-D-Glucose 6-phosphate => D-Glucono-1,5-lactone 6-phosphate. beta-D-Glucose 6-phosphate + NADP+ <=> D-Glucono-1,5-lactone 6-phosphate + NADPH + H+ (R02736, EC 1.1.1.363, 1.1.1.49). Catalysed by glucose-6-phosphate 1-dehydrogenase: zwf (PSHAa1140). Alternatively: beta-D-Glucose 6-phosphate + NAD+ <=> D-Glucono-1,5-lactone 6-phosphate + NADH + H+ (R10907, EC 1.1.1.363). Catalysed by glucose-6-phosphate 1-dehydrogenase: zwf.
(2) D-Glucono-1,5-lactone 6-phosphate => 6-Phospho-D-gluconate. D-Glucono-1,5-lactone 6-phosphate + H2O <=> 6-Phospho-D-gluconate (R02035, EC 3.1.1.31). Catalysed by 6-phosphogluconolactonase: agaI (PSHAa1141).
(3) 6-Phospho-D-gluconate => D-Ribulose 5-phosphate. 6-Phospho-D-gluconate + NADP+ <=> D-Ribulose 5-phosphate + CO2 + NADPH + H+ (R01528, EC 1.1.1.44). Catalysed by 6-phosphogluconate dehydrogenase: PSHAa1407. Alternatively: 6-Phospho-D-gluconate + NAD+ <=> D-Ribulose 5-phosphate + CO2 + NADH + H+ (R10221, EC 1.1.1.343). Catalysed by 6-phosphogluconate dehydrogenase: PSHAa1407.
(4) D-Ribulose 5-phosphate <=> D-Xylulose 5-phosphate (R01529, EC 5.1.3.1). Catalysed by ribulose-phosphate 3-epimerase: rpe (PSHAa2710).
(5) From the product of step 3: D-Ribulose 5-phosphate <=> D-Ribose 5-phosphate. D-Ribose 5-phosphate <=> D-Ribulose 5-phosphate (R01056, EC 5.3.1.6). Catalysed by ribose 5-phosphate isomerase A: rpiA (PSHAa0667).
(6) D-Ribose 5-phosphate + D-Xylulose 5-phosphate <=> Sedoheptulose 7-phosphate + D-Glyceraldehyde 3-phosphate. Sedoheptulose 7-phosphate + D-Glyceraldehyde 3-phosphate <=> D-Ribose 5-phosphate + D-Xylulose 5-phosphate (R01641, EC 2.2.1.1). Catalysed by transketolase: tktA (PSHAa0671).
(7) Sedoheptulose 7-phosphate + D-Glyceraldehyde 3-phosphate <=> D-Erythrose 4-phosphate + D-Fructose 6-phosphate (R08575, EC 2.2.1.2). Catalysed by transaldolase: talB (PSHAa2559).
(8) D-Erythrose 4-phosphate + D-Xylulose 5-phosphate <=> D-Fructose 6-phosphate + D-Glyceraldehyde 3-phosphate. D-Fructose 6-phosphate + D-Glyceraldehyde 3-phosphate <=> D-Erythrose 4-phosphate + D-Xylulose 5-phosphate (R01067, EC 2.2.1.1). Catalysed by transketolase: tktA.
(9) D-Fructose 6-phosphate <=> alpha-D-Glucose 6-phosphate. alpha-D-Glucose 6-phosphate <=> D-Fructose 6-phosphate (R13199, EC 5.3.1.9). Catalysed by glucose-6-phosphate isomerase: pgi (PSHAa1139).
(10) alpha-D-Glucose 6-phosphate <=> beta-D-Glucose 6-phosphate (R02739, EC 5.3.1.9). Catalysed by glucose-6-phosphate isomerase: pgi.

[Reaction sequence 2]
(1) beta-D-Glucose 6-phosphate => D-Glucono-1,5-lactone 6-phosphate. Reaction R02736 (zwf), as in step 1 of reaction sequence 1.
(2) D-Glucono-1,5-lactone 6-phosphate => 6-Phospho-D-gluconate. Reaction R02035 (agaI), as in step 2 of reaction sequence 1.
(3) 6-Phospho-D-gluconate => 2-Dehydro-3-deoxy-6-phospho-D-gluconate. 6-Phospho-D-gluconate <=> 2-Dehydro-3-deoxy-6-phospho-D-gluconate + H2O (R02036, EC 4.2.1.12). Catalysed by phosphogluconate dehydratase: edd (PSHAa1366).
(4) 2-Dehydro-3-deoxy-6-phospho-D-gluconate <=> D-Glyceraldehyde 3-phosphate + Pyruvate (R05605, EC 4.1.2.14). Catalysed by 2-dehydro-3-deoxyphosphogluconate aldolase / (4S)-4-hydroxy-2-oxoglutarate aldolase: PSHAa1744, eda (PSHAa1367).

[Further reactions]
* D-Fructose 1,6-bisphosphate <=> D-Glyceraldehyde 3-phosphate. D-Fructose 1,6-bisphosphate <=> Glycerone phosphate + D-Glyceraldehyde 3-phosphate (R01068, EC 4.1.2.13). Catalysed by fructose-bisphosphate aldolase, class I: PSHAb0548; fructose-bisphosphate aldolase, class II: fbaA (PSHAa0596), fbaA (PSHAa1743), fbaA (PSHAa1093).
* D-Ribose 5-phosphate <=> 5-Phospho-alpha-D-ribose 1-diphosphate. ATP + D-Ribose 5-phosphate <=> AMP + 5-Phospho-alpha-D-ribose 1-diphosphate (R01049, EC 2.7.6.1). Catalysed by ribose-phosphate pyrophosphokinase: prs (PSHAa1054).
* 2-Dehydro-3-deoxy-D-gluconate => 2-Dehydro-3-deoxy-6-phospho-D-gluconate. ATP + 2-Dehydro-3-deoxy-D-gluconate <=> ADP + 2-Dehydro-3-deoxy-6-phospho-D-gluconate (R01541, EC 2.7.1.45). Catalysed by 2-dehydro-3-deoxygluconokinase: PSHAa1745.
* D-Fructose 1,6-bisphosphate => D-Fructose 6-phosphate. D-Fructose 1,6-bisphosphate + H2O <=> D-Fructose 6-phosphate + Orthophosphate (R00762, EC 3.1.3.11). Catalysed by fructose-1,6-bisphosphatase I: fbp (PSHAa0463), PSHAa1742, PSHAb0549.
* alpha-D-Glucose 6-phosphate <=> beta-D-Fructose 6-phosphate (R02740, EC 5.3.1.9). Catalysed by glucose-6-phosphate isomerase: pgi.
* D-Gluconic acid => 6-Phospho-D-gluconate. ATP + D-Gluconic acid <=> ADP + 6-Phospho-D-gluconate (R01737, EC 2.7.1.12). Catalysed by gluconokinase: idnK (PSHAb0480).
* alpha-D-Ribose 1-phosphate <=> D-Ribose 5-phosphate (R01057, EC 5.4.2.2, 5.4.2.7). Catalysed by phosphoglucomutase: pgm (PSHAa1634); phosphopentomutase: deoB (PSHAb0081).
* 2-Deoxy-D-ribose 1-phosphate <=> 2-Deoxy-D-ribose 5-phosphate (R02749, EC 5.4.2.7). Catalysed by phosphopentomutase: deoB.
* 2-Deoxy-D-ribose 5-phosphate <=> D-Glyceraldehyde 3-phosphate. 2-Deoxy-D-ribose 5-phosphate <=> D-Glyceraldehyde 3-phosphate + Acetaldehyde (R01066, EC 4.1.2.4). Catalysed by deoxyribose-phosphate aldolase: PSHAa0214.

The pathway described above: Pentose phosphate pathway - Pseudoalteromonas translucida TAC125
KEGG pathway pha00030
Class: Metabolism > Carbohydrate metabolism

[Modules complete in this genome]
* Pentose phosphate pathway (Pentose phosphate cycle) (M00004)
* PRPP biosynthesis, ribose-5P => PRPP (M00005)
* Pentose phosphate pathway, oxidative phase, glucose-6P => ribulose-5P (M00006)
* Pentose phosphate pathway, non-oxidative phase, fructose-6P => ribose-5P (M00007)
* Entner-Doudoroff pathway, glucose-6P => glyceraldehyde-3P + pyruvate (M00008)
